Halomonas_M9 (EnuhBlaise/Halomonas-elongata-Genome-Scale-Model): 4 hydroxyphenylacetate catabolism
Organism: an organism or community that the file does not name
8 reactions and 9 genes.
The model file names no subsystems; reactions are grouped by the subsystem or pathway that their identifiers have in BiGG, VMH, KEGG or MetaCyc, so a group may be only a fragment of its pathway.

1. 4 hydroxyphenylacetate 3 monooxygenase FADH2, EC 1.14.14.9
   FADH2 + O2 + 4-Hydroxyphenylacetate → FAD + H2O + 3-4-Dihydroxyphenylacetate  (cytosol)
   Genes: fig_6666666_879901_peg_3047

2. 3 4 dihydroxyphenylacetate 2 3 dioxygenase, EC 1.13.11.15
   O2 + 3-4-Dihydroxyphenylacetate → H+ + 2-Hydroxy-5-carboxymethylmuconate-Semialdehyde  (cytosol)
   Genes: fig_6666666_879901_peg_2893

3. 4 carboxy 2 hydroxymuconate 6 semialdehyde dehydrogenase, EC 1.2.1.60
   H2O + NAD+ + 2-Hydroxy-5-carboxymethylmuconate-Semialdehyde → 2 H+ + NADH + 5-Carboxymethyl-2-hydroxymuconate  (cytosol)
   Genes: fig_6666666_879901_peg_3013 or fig_6666666_879901_peg_957

4. 5 carboxymethyl 2 hydroxymuconate delta isomerase, EC 5.3.3.10
   5-Carboxymethyl-2-hydroxymuconate → 5-Carboxy-2-oxohept-3-enedioate  (cytosol)
   Genes: fig_6666666_879901_peg_2148

5. 5 carboxy 2 oxohept 3 enedioate decarboxylation
   H+ + 5-Carboxy-2-oxohept-3-enedioate → CO2 + 2-Hydroxyhepta-2-4-dienedioate  (cytosol)
   Genes: fig_6666666_879901_peg_3113 or fig_6666666_879901_peg_3338

6. 2hh24dd hydratase
   H2O + 2-Hydroxyhepta-2-4-dienedioate → 4-Hydroxy-2-ketopimelate  (cytosol)

7. 4h2kpi Lyase, EC 4.1.2.52
   4-Hydroxy-2-ketopimelate → Pyruvate + Succinic semialdehyde  (cytosol)
   Genes: fig_6666666_879901_peg_3101

8. 4 hydroxyphenylacetate 3 monooxygenase nadh, EC 1.14.14.9
   H+ + NADH + O2 + 4-Hydroxyphenylacetate → H2O + NAD+ + 3-4-Dihydroxyphenylacetate  (cytosol)
   Genes: fig_6666666_879901_peg_3047 or fig_6666666_879901_peg_3191